One subsystem of cmtKEGGModel (sysbiomics/Cordyceps_militaris-GEM), a genome-scale metabolic model of an organism or community that the file does not name: 3 reactions and 4 genes.

1. torulene:oxygen 4',5'-oxidoreductase (bond-cleaving), EC 1.13.11.59
   Oxygen + Torulene ⇌ 3-Methyl-2-butenal + 4'-Apo-beta,psi-caroten-4'-al  (system)
   Genes: CCM_06728

2. 4'-apo-beta,psi-carotenal:NAD+ oxidoreductase, EC 1.2.1.82
   H2O + NAD+ + 4'-Apo-beta,psi-caroten-4'-al ⇌ NADH + H+ + Neurosporaxanthin  (system)
   Genes: (CCM_02203) or (CCM_09155)

3. abscisic-aldehyde:oxygen oxidoreductase, EC 1.2.3.14
   H2O + Oxygen + Abscisic aldehyde ⇌ Hydrogen peroxide + Abscisate  (system)
   Genes: CCM_08980

Genes: CCM_06728, CCM_02203, CCM_09155, CCM_08980

Subsystem: Carotenoid biosynthesis